Path2Models BMID000000141452: Valine, leucine and isoleucine degradation
Organism: Desulfovibrio salexigens (strain ATCC 14822 / DSM 2638 / NCIB 8403 / VKM B-1763)
11 reactions and 14 genes.
The model assigns no subsystems; reactions are grouped by the KEGG pathway of their KEGG reaction, so a group may be only a fragment of its pathway. Arrows are two-way because the pipeline did not curate directions.

1. L-Isoleucine:oxygen oxidoreductase (deaminating), EC 1.4.3.2
   H2O + L-isoleucine zwitterion + dioxygen <=> NH4(+) + hydrogen peroxide + (S)-3-methyl-2-oxovalerate  (intracellular)
   Genes: Desal_2302 or Desal_2437

2. L-Isoleucine:2-oxoglutarate aminotransferase, EC 2.6.1.42, 2.6.1.67
   2-oxoglutarate + L-isoleucine zwitterion <=> (S)-3-methyl-2-oxovalerate + L-glutamate  (intracellular)
   Genes: Desal_2302 or Desal_2437 or MetaCyc_GHES_2486_MONOMER

3. R07603, EC 1.2.4.4
   2 H(+) + (S)-3-methyl-2-oxovalerate + Thiamine diphosphate <=> CO(2) + 2-Methyl-1-hydroxybutyl-TPP  (intracellular)
   Genes: Desal_2997 or Desal_3027

4. R07604, EC 1.2.4.4
   H(+) + [Dihydrolipoyllysine-residue (2-methylpropanoyl)transferase] S-(2-methylbutanoyl)dihydrolipoyllysine + Thiamine diphosphate <=> 2-Methyl-1-hydroxybutyl-TPP + Enzyme N6-(lipoyl)lysine  (intracellular)
   Genes: Desal_2997 or Desal_3027

5. enzyme N6-(dihydrolipoyl)lysine:NAD+ oxidoreductase, EC 1.8.1.4
   H(+) + NADH(2-) + Enzyme N6-(lipoyl)lysine <=> dihydrolipoylprotein + NAD(+)  (intracellular)
   Genes: Desal_2997 or Desal_3027 or Desal_1526 or Desal_1527 or Desal_1528 or Desal_1529 or Desal_3823 or Desal_3824 or Desal_3825 or Desal_3826

6. (S)-2-methylbutanoyl-CoA:enzyme N6-(dihydrolipoyl)lysine S-(2-methylbutanoyl)transferase, EC 2.3.1.168
   dihydrolipoylprotein + 2-methylbutanoyl-CoA <=> CoA + [Dihydrolipoyllysine-residue (2-methylpropanoyl)transferase] S-(2-methylbutanoyl)dihydrolipoyllysine  (intracellular)
   Genes: Desal_2997 or Desal_3027

7. L-leucine:NAD+ oxidoreductase (deaminating), EC 1.4.1.9
   H(+) + NADH(2-) + NH4(+) + 4-methyl-2-oxopentanoate <=> L-leucine zwitterion + H2O + NAD(+)  (intracellular)
   Genes: Desal_2302 or Desal_2437

8. L-Leucine:2-oxoglutarate aminotransferase, EC 2.6.1.42, 2.6.1.6, 2.6.1.67
   4-methyl-2-oxopentanoate + L-glutamate <=> L-leucine zwitterion + 2-oxoglutarate  (intracellular)
   Genes: Desal_2302 or Desal_2437 or MetaCyc_GHES_2486_MONOMER

9. L-Valine:2-oxoglutarate aminotransferase, EC 2.6.1.42, 2.6.1.6
   3-methyl-2-oxobutanoate + L-glutamate <=> L-valine zwitterion + 2-oxoglutarate  (intracellular)
   Genes: Desal_2302 or Desal_2437 or MetaCyc_GHES_2486_MONOMER

10. L-Valine:NAD+ oxidoreductase(deaminating), EC 1.4.1.23, 1.4.1.9
   H(+) + NADH(2-) + NH4(+) + 3-methyl-2-oxobutanoate <=> L-valine zwitterion + H2O + NAD(+)  (intracellular)
   Genes: Desal_2302 or Desal_2437

11. 3-methyl-2-oxobutanoate:ferredoxin oxidoreductase (decarboxylating;CoA-2-methylpropanoylating), EC 1.2.7.7
   H(+) + CO(2) + reduced ferredoxin + isobutyryl-CoA <=> CoA + oxidized ferredoxin + 3-methyl-2-oxobutanoate  (intracellular)
   Genes: MetaCyc_GHES_3933_MONOMER